One subsystem of The Consensus Genome-Scale Metabolic Model of Yeast (hongzhonglu/digital_cell_course), a genome-scale metabolic model of Saccharomyces cerevisiae S288C: 7 reactions and 3 genes.

1. catalase, EC 1.11.1.6
   2 hydrogen peroxide → 2 H2O + oxygen  (cytoplasm)
   Genes: CTT1
   Evidence: PMID 3536508
   Note: KEGG ID curated (PR #220)

2. isocitrate lyase, EC 4.1.3.1, 4.1.3.30
   isocitrate → glyoxylate + succinate  (cytoplasm)
   Genes: ICL1

3. 3-oxalomalate glyoxylate-lyase (oxaloacetate-forming), EC 4.1.3.13
   3-oxalomalate(3-) ⇌ glyoxylate + oxaloacetate  (cytoplasm)
   Note: added after the Biolog update (PR #149); rhea:22032;3-oxalomalate(3-)_C Source

4. seed:rxn00681
   CoA + H+ + 2-hydroxyglutarate ⇌ glyoxylate + H2O + propionyl-CoA  (cytoplasm)
   Note: metabolites observed in metabolomics data (PR #156) | model.S(400,3932) curated (PR #222) | model.S(601,3932) curated (PR #222) | model.S(610,3932) curated (PR #222)

5. malate/beta-methylmalate synthase, EC 2.3.3.-
   glyoxylate + H2O + propionyl-CoA → CoA + H+ + (2R,3S)-3-methylmalate  (cytoplasm)
   Note: metabolites observed in metabolomics data (PR #156)

6. oxalate:CoA ligase (AMP-forming), EC 6.-.-.-
   ATP + CoA + Oxalate ⇌ AMP + diphosphate + Oxalyl-CoA  (peroxisome)
   Genes: PCS60
   Note: added after new annotation (PR #142)

7. 2-phosphoglycolate phosphohydrolase, EC 3.1.3.18
   H2O + 2-phosphoglycolate → phosphate + glycolate  (cytoplasm)
   Note: added after the Biolog update (PR #149); rhea:14369;2-phosphoglycolate_P Source

Subsystem: Glyoxylate and dicarboxylate metabolism